Glycerophospholipid metabolism in Vibrio parahaemolyticus 10329 (part 2 of 2)
Subsystem of AGORA2 Vibrio parahaemolyticus 10329, a genome-scale metabolic model of Vibrio parahaemolyticus 10329, version 2.01. It holds 182 reactions and 28 genes.

- H+ + Phosphatidylserine (14-methyl-hexadecanoyl, anteiso-C17) => CO2 + Phosphatidylethanolamine (14-methyl-hexadecanoyl, anteiso-C17) in the cytosol. anteisoheptadecanoyl-phosphatidylserine decarboxylase (EC 4.1.1.65), encoded by LG43_RS09815.
- Glycerol 3-phosphate + H+ + fa1coa,Iso-C14:0 CoA Isotetradecanoyl-CoA => 1-isotetradecanoyl-sn-glycerol 3-phosphate (12-methyl-tridecanoyl, iso-C14) + CoA in the cytosol. isotetradecanoyl-glycerol-3-phosphate O-acyltransferase (EC 2.3.1.15), encoded by LG43_RS09455 or (LG43_RS02885 and LG43_RS12215).
- 1-isotetradecanoyl-sn-glycerol 3-phosphate (12-methyl-tridecanoyl, iso-C14) + fa1coa,Iso-C14:0 CoA Isotetradecanoyl-CoA => CoA + H+ + 1,2-diisotetradecanoyl-sn-glycerol 3-phosphate (12-methyl-tridecanoyl, iso-C14) in the cytosol. isotetradecanoyl-1-acylglycerol-3-phosphate O-acyltransferase (EC 2.3.1.51), encoded by LG43_RS19955 or LG43_RS13285 or LG43_RS07395.
- CTP + H+ + 1,2-diisotetradecanoyl-sn-glycerol 3-phosphate (12-methyl-tridecanoyl, iso-C14) => CDP-1,2-diisotetradecanoylglycerol (12-methyl-tridecanoyl, iso-C14) + Diphosphate in the cytosol. isotetradecanoyl-phosphatidate cytidylyltransferase (EC 2.7.7.41), encoded by LG43_RS01710.
- CDP-1,2-diisotetradecanoylglycerol (12-methyl-tridecanoyl, iso-C14) + Glycerol 3-phosphate => CMP + H+ + Phosphatidylglycerophosphate (12-methyltridecanoyl, iso-C14) in the cytosol. isotetradecanoyl-CDPdiacylglycerolsn-glycerol-3-phosphate 3-phosphatidyltransferase (EC 2.7.8.5), encoded by LG43_RS03420.
- H2O + Phosphatidylglycerophosphate (12-methyltridecanoyl, iso-C14) => Phosphatidylglycerol (12-methyltridecanoyl, iso-C14) + phosphate in the cytosol. isotetradecanoyl-Phosphatidylglycerophosphate phosphohydrolase (EC 3.1.3.27), encoded by LG43_RS08675 or LG43_RS14860.
- CDP-1,2-diisotetradecanoylglycerol (12-methyl-tridecanoyl, iso-C14) + L-serine => CMP + H+ + Phosphatidylserine (12-methyl-tridecanoyl, iso-C14) in the cytosol. isotetradecanoyl-CDPdiacylglycerol-serine O-phosphatidyltransferase (EC 2.7.8.8), encoded by LG43_RS14080.
- H+ + Phosphatidylserine (12-methyl-tridecanoyl, iso-C14) => CO2 + Phosphatidylethanolamine (12-methyl-tridecanoyl, iso-C14) in the cytosol. isotetradecanoyl-phosphatidylserine decarboxylase (EC 4.1.1.65), encoded by LG43_RS09815.
- Glycerol 3-phosphate + H+ + fa3coa,Iso-C15:0 CoA Isopentadecanoyl-CoA => 1-isopentadecanoyl-sn-glycerol 3-phosphate (13-methyl-tetradecanoyl, iso-C15) + CoA in the cytosol. isopentadecanoyl-glycerol-3-phosphate O-acyltransferase (EC 2.3.1.15), encoded by LG43_RS09455 or (LG43_RS02885 and LG43_RS12215).
- 1-isopentadecanoyl-sn-glycerol 3-phosphate (13-methyl-tetradecanoyl, iso-C15) + fa3coa,Iso-C15:0 CoA Isopentadecanoyl-CoA => CoA + H+ + 1,2-diisopentadecanoyl-sn-glycerol 3-phosphate (13-methyl-tetradecanoyl, iso-C15) in the cytosol. isopentadecanoyl-1-acylglycerol-3-phosphate O-acyltransferase (EC 2.3.1.51), encoded by LG43_RS19955 or LG43_RS13285 or LG43_RS07395.
- CTP + H+ + 1,2-diisopentadecanoyl-sn-glycerol 3-phosphate (13-methyl-tetradecanoyl, iso-C15) => CDP-1,2-diisopentadecanoylglycerol (13-methyl-tetradecanoyl, iso-C15) + Diphosphate in the cytosol. isopentadecanoyl-phosphatidate cytidylyltransferase (EC 2.7.7.41), encoded by LG43_RS01710.
- CDP-1,2-diisopentadecanoylglycerol (13-methyl-tetradecanoyl, iso-C15) + Glycerol 3-phosphate => CMP + H+ + Phosphatidylglycerophosphate (13-methyltetradecanoyl, iso-C15) in the cytosol. isopentadecanoyl-CDPdiacylglycerolsn-glycerol-3-phosphate 3-phosphatidyltransferase (EC 2.7.8.5), encoded by LG43_RS03420.
- H2O + Phosphatidylglycerophosphate (13-methyltetradecanoyl, iso-C15) => Phosphatidylglycerol (13-methyltetradecanoyl, iso-C15) + phosphate in the cytosol. isopentadecanoyl-Phosphatidylglycerophosphate phosphohydrolase (EC 3.1.3.27), encoded by LG43_RS08675 or LG43_RS14860.
- CDP-1,2-diisopentadecanoylglycerol (13-methyl-tetradecanoyl, iso-C15) + L-serine => CMP + H+ + Phosphatidylserine (13-methyl-tetradecanoyl, iso-C15) in the cytosol. isopentadecanoyl-CDPdiacylglycerol-serine O-phosphatidyltransferase (EC 2.7.8.8), encoded by LG43_RS14080.
- H+ + Phosphatidylserine (13-methyl-tetradecanoyl, iso-C15) => CO2 + Phosphatidylethanolamine (13-methyl-tetradecanoyl, iso-C15) in the cytosol. isopentadecanoyl-phosphatidylserine decarboxylase (EC 4.1.1.65), encoded by LG43_RS09815.
- Glycerol 3-phosphate + H+ + fa6coa,Iso-C16:0 CoA Isohexadecanoyl-CoA => 1-isohexadecanoyl-sn-glycerol 3-phosphate (14-methyl-pentadecanoyl, iso-C16) + CoA in the cytosol. isohexadecanoyl-glycerol-3-phosphate O-acyltransferase (EC 2.3.1.15), encoded by LG43_RS09455 or (LG43_RS02885 and LG43_RS12215).
- 1-isohexadecanoyl-sn-glycerol 3-phosphate (14-methyl-pentadecanoyl, iso-C16) + fa6coa,Iso-C16:0 CoA Isohexadecanoyl-CoA => CoA + H+ + 1,2-diisohexadecanoyl-sn-glycerol 3-phosphate (14-methyl-pentadecanoyl, iso-C16) in the cytosol. isohexadecanoyl-1-acylglycerol-3-phosphate O-acyltransferase (EC 2.3.1.51), encoded by LG43_RS19955 or LG43_RS13285 or LG43_RS07395.
- CTP + H+ + 1,2-diisohexadecanoyl-sn-glycerol 3-phosphate (14-methyl-pentadecanoyl, iso-C16) => CDP-1,2-diisohexadecanoylglycerol (14-methyl-pentadecanoyl, iso-C16) + Diphosphate in the cytosol. isohexadecanoyl-phosphatidate cytidylyltransferase (EC 2.7.7.41), encoded by LG43_RS01710.
- CDP-1,2-diisohexadecanoylglycerol (14-methyl-pentadecanoyl, iso-C16) + Glycerol 3-phosphate => CMP + H+ + Phosphatidylglycerophosphate (14-methylpentadecanoyl, iso-C16) in the cytosol. isohexadecanoyl-CDPdiacylglycerolsn-glycerol-3-phosphate 3-phosphatidyltransferase (EC 2.7.8.5), encoded by LG43_RS03420.
- H2O + Phosphatidylglycerophosphate (14-methylpentadecanoyl, iso-C16) => Phosphatidylglycerol (14-methylpentadecanoyl, iso-C16) + phosphate in the cytosol. isohexadecanoyl-Phosphatidylglycerophosphate phosphohydrolase (EC 3.1.3.27), encoded by LG43_RS08675 or LG43_RS14860.
- CDP-1,2-diisohexadecanoylglycerol (14-methyl-pentadecanoyl, iso-C16) + L-serine => CMP + H+ + Phosphatidylserine (14-methyl-pentadecanoyl, iso-C16) in the cytosol. isohexadecanoyl-CDPdiacylglycerol-serine O-phosphatidyltransferase (EC 2.7.8.8), encoded by LG43_RS14080.
- H+ + Phosphatidylserine (14-methyl-pentadecanoyl, iso-C16) => CO2 + Phosphatidylethanolamine (14-methyl-pentadecanoyl, iso-C16) in the cytosol. isohexadecanoyl-phosphatidylserine decarboxylase (EC 4.1.1.65), encoded by LG43_RS09815.
- Glycerol 3-phosphate + fa11coa, Iso-C17:0 CoA Isoheptadecanoyl-CoA => 1-isoheptadecanoyl-sn-glycerol 3-phosphate (15-methyl-hexadecanoyl, iso-C17) + CoA in the cytosol. isoheptadecanoyl-glycerol-3-phosphate O-acyltransferase (EC 2.3.1.15), encoded by LG43_RS09455 or (LG43_RS02885 and LG43_RS12215).
- 1-isoheptadecanoyl-sn-glycerol 3-phosphate (15-methyl-hexadecanoyl, iso-C17) + fa11coa, Iso-C17:0 CoA Isoheptadecanoyl-CoA => CoA + 1,2-diisoheptadecanoyl-sn-glycerol 3-phosphate (15-methyl-hexadecanoyl, iso-C17) in the cytosol. isoheptadecanoyl-1-acylglycerol-3-phosphate O-acyltransferase (EC 2.3.1.51), encoded by LG43_RS13285 or LG43_RS07395 or LG43_RS19955.
- CTP + H+ + 1,2-diisoheptadecanoyl-sn-glycerol 3-phosphate (15-methyl-hexadecanoyl, iso-C17) => CDP-1,2-diisoheptadecanoylglycerol (15-methyl-hexadecanoyl, iso-C17) + Diphosphate in the cytosol. isoheptadecanoyl-phosphatidate cytidylyltransferase (EC 2.7.7.41), encoded by LG43_RS01710.
- CDP-1,2-diisoheptadecanoylglycerol (15-methyl-hexadecanoyl, iso-C17) + Glycerol 3-phosphate => CMP + H+ + Phosphatidylglycerophosphate (15-methyl-hexadecanoyl, iso-C17) in the cytosol. isoheptadecanoyl-CDPdiacylglycerolsn-glycerol-3-phosphate 3-phosphatidyltransferase (EC 2.7.8.5), encoded by LG43_RS03420.
- H2O + Phosphatidylglycerophosphate (15-methyl-hexadecanoyl, iso-C17) => Phosphatidylglycerol (15-methyl-hexadecanoyl, iso-C17) + phosphate in the cytosol. isoheptadecanoyl-Phosphatidylglycerophosphate phosphohydrolase (EC 3.1.3.27), encoded by LG43_RS08675 or LG43_RS14860.
- CDP-1,2-diisoheptadecanoylglycerol (15-methyl-hexadecanoyl, iso-C17) + L-serine => CMP + H+ + Phosphatidylserine (15-methyl-hexadecanoyl, iso-C17) in the cytosol. isoheptadecanoyl-CDPdiacylglycerol-serine O-phosphatidyltransferase (EC 2.7.8.8), encoded by LG43_RS14080.
- H+ + Phosphatidylserine (15-methyl-hexadecanoyl, iso-C17) => CO2 + Phosphatidylethanolamine (15-methyl-hexadecanoyl, iso-C17) in the cytosol. isoheptadecanoyl-phosphatidylserine decarboxylase (EC 4.1.1.65), encoded by LG43_RS09815.
- Glycerol 3-phosphate + NAD+ <=> Dihydroxyacetone phosphate + H+ + NADH in the cytosol. Glycerol-3-Phosphate Dehydrogenase (NAD) (EC 1.1.1.94), encoded by LG43_RS09775.
- Dihydroxyacetone phosphate + H2O => glycerone + phosphate in the cytosol. Alkaline Phosphatase (EC 3.1.3.1), encoded by LG43_RS21795 or LG43_RS19110 or LG43_RS02435 or LG43_RS16925.
- Glycerol 3-phosphate + NADP+ => Dihydroxyacetone phosphate + H+ + NADPH in the cytosol. glycerol-3-phosphate dehydrogenase (NADP) (EC 1.1.1.94), encoded by LG43_RS09775.
- Glycerol 3-phosphate + Ubiquinone-8 => Dihydroxyacetone phosphate + Ubiquinol-8 in the cytosol. glycerol-3-phosphate dehydrogenase (ubiquinone-8) (EC 1.1.99.5), encoded by LG43_RS01340.
- Glycerol 3-phosphate + Menaquinone 8 => Dihydroxyacetone phosphate + Menaquinol 8 in the cytosol. glycerol-3-phosphate dehydrogenase (menaquinone-8) (EC 1.1.99.5), encoded by LG43_RS01340.
- 2-Demethylmenaquinone 8 + Glycerol 3-phosphate => 2-Demethylmenaquinol 8 + Dihydroxyacetone phosphate in the cytosol. glycerol-3-phosphate dehydrogenase (demethylmenaquinone-8) (EC 1.1.99.5), encoded by LG43_RS01340.
- FAD + Glycerol 3-phosphate => Dihydroxyacetone phosphate + FADH2 in the cytosol. glycerol 3 phosphate dehydrogenase FAD irreversible, encoded by LG43_RS01340.
- CDP-1,2-ditetradecanoylglycerol + L-serine => CMP + H+ + phosphatidylserine (ditetradecanoyl, n-C14:0) in the cytosol. Phosphatidylserine syntase (n-C14:0) (EC 2.7.8.8), encoded by LG43_RS14080.
- H+ + phosphatidylserine (ditetradecanoyl, n-C14:0) => CO2 + phosphatidylethanolamine (ditetradecanoyl, n-C14:0) in the cytosol. Phosphatidylserine decarboxylase (n-C14:0) (EC 4.1.1.65), encoded by LG43_RS09815.
- 1,2-Diacyl-sn-glycerol (didodecanoyl, n-C12:0) + ATP => ADP + H+ + 1,2-didodecanoyl-sn-glycerol 3-phosphate in the cytosol. diacylglycerol kinase (n-C12:0) (EC 2.7.1.107), encoded by LG43_RS11260 or LG43_RS20020.
- 1,2-Diacyl-sn-glycerol (ditetradecanoyl, n-C14:0) + ATP => ADP + H+ + 1,2-ditetradecanoyl-sn-glycerol 3-phosphate in the cytosol. diacylglycerol kinase (n-C14:0) (EC 2.7.1.107), encoded by LG43_RS11260 or LG43_RS20020.
- 1,2-Diacyl-sn-glycerol (ditetradec-7-enoyl, n-C14:1) + ATP => ADP + H+ + 1,2-ditetradec-7-enoyl-sn-glycerol 3-phosphate in the cytosol. diacylglycerol kinase (n-C14:1) (EC 2.7.1.107), encoded by LG43_RS11260 or LG43_RS20020.
- 1,2-Diacyl-sn-glycerol (dihexadecanoyl, n-C16:0) + ATP => ADP + H+ + 1,2-dihexadecanoyl-sn-glycerol 3-phosphate in the cytosol. diacylglycerol kinase (n-C16:0) (EC 2.7.1.107), encoded by LG43_RS20020 or LG43_RS11260.
- 1,2-Diacyl-sn-glycerol (dihexadec-9-enoyl, n-C16:1) + ATP => ADP + H+ + 1,2-dihexadec-9-enoyl-sn-glycerol 3-phosphate in the cytosol. diacylglycerol kinase (n-C16:1) (EC 2.7.1.107), encoded by LG43_RS20020 or LG43_RS11260.
- 1,2-Diacyl-sn-glycerol (dioctadecanoyl, n-C18:0) + ATP => ADP + H+ + 1,2-dioctadecanoyl-sn-glycerol 3-phosphate in the cytosol. diacylglycerol kinase (n-C18:0) (EC 2.7.1.107), encoded by LG43_RS11260 or LG43_RS20020.
- 1,2-Diacyl-sn-glycerol (dioctadec-11-enoyl, n-C18:1) + ATP => ADP + H+ + 1,2-dioctadec-11-enoyl-sn-glycerol 3-phosphate in the cytosol. diacylglycerol kinase (n-C18:1) (EC 2.7.1.107), encoded by LG43_RS20020 or LG43_RS11260.
- sn-Glycero-3-phosphocholine + H2O => Choline + Glycerol 3-phosphate + H+ in the cytosol. Glycerophosphodiester Phosphodiesterase (Glycerophosphocholine) (EC 3.1.4.2, 3.1.4.46), encoded by LG43_RS14975 or LG43_RS01365.
- 1,2-Dianteisoheptadecanoyl-sn-glycerol + ATP => ADP + H+ + 1,2-dianteisoheptadecanoyl-sn-glycerol 3-phosphate (14-methyl-hexadecanoyl, anteiso-C17) in the cytosol. anteisoheptadecanoyl-Diacylglycerol kinase (EC 2.7.1.107), encoded by LG43_RS20020 or LG43_RS11260.
- 1,2-Dianteisopentadecanoyl-sn-glycerol + ATP => ADP + H+ + 1,2-dianteisopentadecanoyl-sn-glycerol 3-phosphate (12-methyl-tetradecanoyl, anteiso-C15) in the cytosol. anteisopentadecanoyl-Diacylglycerol kinase (EC 2.7.1.107), encoded by LG43_RS11260 or LG43_RS20020.
- 1,2-Diisoheptadecanoyl-sn-glycerol + ATP => ADP + H+ + 1,2-diisoheptadecanoyl-sn-glycerol 3-phosphate (15-methyl-hexadecanoyl, iso-C17) in the cytosol. isoheptadecanoyl-Diacylglycerol kinase (EC 2.7.1.107), encoded by LG43_RS20020 or LG43_RS11260.
- 1,2-Diisohexadecanoyl-sn-glycerol + ATP => ADP + H+ + 1,2-diisohexadecanoyl-sn-glycerol 3-phosphate (14-methyl-pentadecanoyl, iso-C16) in the cytosol. isohexadecanoyl-Diacylglycerol kinase (EC 2.7.1.107), encoded by LG43_RS11260 or LG43_RS20020.
- 1,2-Diisopentadecanoyl-sn-glycerol + ATP => ADP + H+ + 1,2-diisopentadecanoyl-sn-glycerol 3-phosphate (13-methyl-tetradecanoyl, iso-C15) in the cytosol. isopentadecanoyl-Diacylglycerol kinase (EC 2.7.1.107), encoded by LG43_RS11260 or LG43_RS20020.
- 1,2-Diisotetradecanoyl-sn-glycerol + ATP => ADP + H+ + 1,2-diisotetradecanoyl-sn-glycerol 3-phosphate (12-methyl-tridecanoyl, iso-C14) in the cytosol. isotetradecanoyl-Diacylglycerol kinase (EC 2.7.1.107), encoded by LG43_RS20020 or LG43_RS11260.
- 1-Acyl-sn-glycero-3-phosphoethanolamine (n-C12:0) + H2O => laurate + sn-Glycero-3-phosphoethanolamine + H+ in the cytosol. Lysophospholipase L1 (2-acylglycerophosphoethanolamine, n-C12:0) (EC 3.1.1.5), encoded by LG43_RS09325.
- sn-Glycero-3-phosphoethanolamine + H2O => Ethanolamine + Glycerol 3-phosphate + H+ in the cytosol. Glycerophosphodiester phosphodiesterase (Glycerophosphoethanolamine) (EC 3.1.4.46), encoded by LG43_RS14975 or LG43_RS01365.
- 1-Acyl-sn-glycero-3-phosphoethanolamine (n-C14:0) + H2O => sn-Glycero-3-phosphoethanolamine + H+ + tetradecanoate (n-C14:0) in the cytosol. Lysophospholipase L1 (2-acylglycerophosphoethanolamine, n-C14:0) (EC 3.1.1.5), encoded by LG43_RS09325.
- 1-Acyl-sn-glycero-3-phosphoethanolamine (n-C14:1) + H2O => sn-Glycero-3-phosphoethanolamine + H+ + tetradecenoate (n-C14:1) in the cytosol. Lysophospholipase L1 (2-acylglycerophosphoethanolamine, n-C14:1) (EC 3.1.1.5), encoded by LG43_RS09325.
- 1-Acyl-sn-glycero-3-phosphoethanolamine (n-C16:0) + H2O => sn-Glycero-3-phosphoethanolamine + H+ + Hexadecanoate (n-C16:0) in the cytosol. Lysophospholipase L1 (2-acylglycerophosphoethanolamine, n-C16:0) (EC 3.1.1.5), encoded by LG43_RS09325.
- 1-Acyl-sn-glycero-3-phosphoethanolamine (n-C16:1) + H2O => sn-Glycero-3-phosphoethanolamine + H+ + Hexadecenoate (n-C16:1) in the cytosol. Lysophospholipase L1 (2-acylglycerophosphoethanolamine, n-C16:1) (EC 3.1.1.5), encoded by LG43_RS09325.
- 1-Acyl-sn-glycero-3-phosphoethanolamine (n-C18:0) + H2O => sn-Glycero-3-phosphoethanolamine + H+ + octadecanoate (n-C18:0) in the cytosol. Lysophospholipase L1 (2-acylglycerophosphoethanolamine, n-C18:0) (EC 3.1.1.5), encoded by LG43_RS09325.
- 1-Acyl-sn-glycero-3-phosphoethanolamine (n-C18:1) + H2O => sn-Glycero-3-phosphoethanolamine + H+ + octadecenoate (n-C18:1) in the cytosol. Lysophospholipase L1 (2-acylglycerophosphoethanolamine, n-C18:1) (EC 3.1.1.5), encoded by LG43_RS09325.
- 1-Acyl-sn-glycero-3-phosphoglycerol (n-C12:0) + H2O => laurate + Glycerophosphoglycerol + H+ in the cytosol. Lysophospholipase L1 (2-acylglycerophosphoglycerol, n-C12:0) (EC 3.1.1.5), encoded by LG43_RS09325.
- Glycerophosphoglycerol + H2O => Glycerol 3-phosphate + Glycerol + H+ in the cytosol. Glycerophosphodiester phosphodiesterase (Glycerophosphoglycerol) (EC 3.1.4.46), encoded by LG43_RS14975 or LG43_RS01365.
- 1-Acyl-sn-glycero-3-phosphoglycerol (n-C14:0) + H2O => Glycerophosphoglycerol + H+ + tetradecanoate (n-C14:0) in the cytosol. Lysophospholipase L1 (2-acylglycerophosphoglycerol, n-C14:0) (EC 3.1.1.5), encoded by LG43_RS09325.
- 1-Acyl-sn-glycero-3-phosphoglycerol (n-C14:1) + H2O => Glycerophosphoglycerol + H+ + tetradecenoate (n-C14:1) in the cytosol. Lysophospholipase L1 (2-acylglycerophosphoglycerol, n-C14:1) (EC 3.1.1.5), encoded by LG43_RS09325.
- 1-Acyl-sn-glycero-3-phosphoglycerol (n-C16:0) + H2O => Glycerophosphoglycerol + H+ + Hexadecanoate (n-C16:0) in the cytosol. Lysophospholipase L1 (2-acylglycerophosphoglycerol, n-C16:0) (EC 3.1.1.5), encoded by LG43_RS09325.
- 1-Acyl-sn-glycero-3-phosphoglycerol (n-C16:1) + H2O => Glycerophosphoglycerol + H+ + Hexadecenoate (n-C16:1) in the cytosol. Lysophospholipase L1 (2-acylglycerophosphoglycerol, n-C16:1) (EC 3.1.1.5), encoded by LG43_RS09325.
- 1-Acyl-sn-glycero-3-phosphoglycerol (n-C18:0) + H2O => Glycerophosphoglycerol + H+ + octadecanoate (n-C18:0) in the cytosol. Lysophospholipase L1 (2-acylglycerophosphoglycerol, n-C18:0) (EC 3.1.1.5), encoded by LG43_RS09325.
- 1-Acyl-sn-glycero-3-phosphoglycerol (n-C18:1) + H2O => Glycerophosphoglycerol + H+ + octadecenoate (n-C18:1) in the cytosol. Lysophospholipase L1 (2-acylglycerophosphoglycerol, n-C18:1) (EC 3.1.1.5), encoded by LG43_RS09325.
- 2-dodecanoyl-sn-glycerol 3-phosphate + H2O => laurate + Glycerol 3-phosphate + 2 H+ in the cytosol. Lysophospholipase L2 (2-acylglycerophosphotidate, n-C12:0) (EC 3.1.1.5), encoded by LG43_RS09325.
- 2-tetradecanoyl-sn-glycerol 3-phosphate + H2O => Glycerol 3-phosphate + 2 H+ + tetradecanoate (n-C14:0) in the cytosol. Lysophospholipase L2 (2-acylglycerophosphotidate, n-C14:0) (EC 3.1.1.5), encoded by LG43_RS09325.
- 2-tetradec-7-enoyl-sn-glycerol 3-phosphate + H2O => Glycerol 3-phosphate + 2 H+ + tetradecenoate (n-C14:1) in the cytosol. Lysophospholipase L2 (2-acylglycerophosphotidate, n-C14:1) (EC 3.1.1.5), encoded by LG43_RS09325.
- 2-hexadecanoyl-sn-glycerol 3-phosphate + H2O => Glycerol 3-phosphate + 2 H+ + Hexadecanoate (n-C16:0) in the cytosol. Lysophospholipase L2 (2-acylglycerophosphotidate, n-C16:0) (EC 3.1.1.5), encoded by LG43_RS09325.
- 2-hexadec-9-enoyl-sn-glycerol 3-phosphate + H2O => Glycerol 3-phosphate + 2 H+ + Hexadecenoate (n-C16:1) in the cytosol. Lysophospholipase L2 (2-acylglycerophosphotidate, n-C16:1) (EC 3.1.1.5), encoded by LG43_RS09325.
- 2-octadecanoyl-sn-glycerol 3-phosphate + H2O => Glycerol 3-phosphate + 2 H+ + octadecanoate (n-C18:0) in the cytosol. Lysophospholipase L2 (2-acylglycerophosphotidate, n-C18:0) (EC 3.1.1.5), encoded by LG43_RS09325.
- 2-octadec-11-enoyl-sn-glycerol 3-phosphate + H2O => Glycerol 3-phosphate + 2 H+ + octadecenoate (n-C18:1) in the cytosol. Lysophospholipase L2 (2-acylglycerophosphotidate, n-C18:1) (EC 3.1.1.5), encoded by LG43_RS09325.
- 2-Acyl-sn-glycero-3-phosphoethanolamine (n-C12:0) + H2O => laurate + sn-Glycero-3-phosphoethanolamine + H+ in the cytosol. Lysophospholipase L2 (2-acylglycerophosphoethanolamine, n-C12:0) (EC 3.1.1.5), encoded by LG43_RS09325.
- 2-Acyl-sn-glycero-3-phosphoethanolamine (n-C14:0) + H2O => sn-Glycero-3-phosphoethanolamine + H+ + tetradecanoate (n-C14:0) in the cytosol. Lysophospholipase L2 (2-acylglycerophosphoethanolamine, n-C14:0) (EC 3.1.1.5), encoded by LG43_RS09325.
- 2-Acyl-sn-glycero-3-phosphoethanolamine (n-C14:1) + H2O => sn-Glycero-3-phosphoethanolamine + H+ + tetradecenoate (n-C14:1) in the cytosol. Lysophospholipase L2 (2-acylglycerophosphoethanolamine, n-C14:1) (EC 3.1.1.5), encoded by LG43_RS09325.
- 2-Acyl-sn-glycero-3-phosphoethanolamine (n-C16:0) + H2O => sn-Glycero-3-phosphoethanolamine + H+ + Hexadecanoate (n-C16:0) in the cytosol. Lysophospholipase L2 (2-acylglycerophosphoethanolamine, n-C16:0) (EC 3.1.1.5), encoded by LG43_RS09325.
- 2-Acyl-sn-glycero-3-phosphoethanolamine (n-C16:1) + H2O => sn-Glycero-3-phosphoethanolamine + H+ + Hexadecenoate (n-C16:1) in the cytosol. Lysophospholipase L2 (2-acylglycerophosphoethanolamine, n-C16:1) (EC 3.1.1.5), encoded by LG43_RS09325.
- 2-Acyl-sn-glycero-3-phosphoethanolamine (n-C18:0) + H2O => sn-Glycero-3-phosphoethanolamine + H+ + octadecanoate (n-C18:0) in the cytosol. Lysophospholipase L2 (2-acylglycerophosphoethanolamine, n-C18:0) (EC 3.1.1.5), encoded by LG43_RS09325.
- 2-Acyl-sn-glycero-3-phosphoethanolamine (n-C18:1) + H2O => sn-Glycero-3-phosphoethanolamine + H+ + octadecenoate (n-C18:1) in the cytosol. Lysophospholipase L2 (2-acylglycerophosphoethanolamine, n-C18:1) (EC 3.1.1.5), encoded by LG43_RS09325.
- 2-Acyl-sn-glycero-3-phosphoglycerol (n-C12:0) + H2O => laurate + Glycerophosphoglycerol + H+ in the cytosol. Lysophospholipase L2 (2-acylglycerophosphoglycerol, n-C12:0) (EC 3.1.1.5), encoded by LG43_RS09325.
- 2-Acyl-sn-glycero-3-phosphoglycerol (n-C14:0) + H2O => Glycerophosphoglycerol + H+ + tetradecanoate (n-C14:0) in the cytosol. Lysophospholipase L2 (2-acylglycerophosphoglycerol, n-C14:0) (EC 3.1.1.5), encoded by LG43_RS09325.
- 2-Acyl-sn-glycero-3-phosphoglycerol (n-C14:1) + H2O => Glycerophosphoglycerol + H+ + tetradecenoate (n-C14:1) in the cytosol. Lysophospholipase L2 (2-acylglycerophosphoglycerol, n-C14:1) (EC 3.1.1.5), encoded by LG43_RS09325.
- 2-Acyl-sn-glycero-3-phosphoglycerol (n-C16:0) + H2O => Glycerophosphoglycerol + H+ + Hexadecanoate (n-C16:0) in the cytosol. Lysophospholipase L2 (2-acylglycerophosphoglycerol, n-C16:0) (EC 3.1.1.5), encoded by LG43_RS09325.
- 2-Acyl-sn-glycero-3-phosphoglycerol (n-C16:1) + H2O => Glycerophosphoglycerol + H+ + Hexadecenoate (n-C16:1) in the cytosol. Lysophospholipase L2 (2-acylglycerophosphoglycerol, n-C16:1) (EC 3.1.1.5), encoded by LG43_RS09325.
- 2-Acyl-sn-glycero-3-phosphoglycerol (n-C18:0) + H2O => Glycerophosphoglycerol + H+ + octadecanoate (n-C18:0) in the cytosol. Lysophospholipase L2 (2-acylglycerophosphoglycerol, n-C18:0) (EC 3.1.1.5), encoded by LG43_RS09325.
- 2-Acyl-sn-glycero-3-phosphoglycerol (n-C18:1) + H2O => Glycerophosphoglycerol + H+ + octadecenoate (n-C18:1) in the cytosol. Lysophospholipase L2 (2-acylglycerophosphoglycerol, n-C18:1) (EC 3.1.1.5), encoded by LG43_RS09325.